One subsystem of bin15_SPAdes_re-assembly_contigs.fa_assembly.RAST.mdl (vicru93/Community-scale-metabolic-modelling-in-AD), a genome-scale metabolic model of an organism or community that the file does not name: 12 reactions and 25 genes.
The model file names no subsystems; reactions are grouped by the subsystem or pathway that their identifiers have in BiGG, VMH, KEGG or MetaCyc, so a group may be only a fragment of its pathway.

- ATP + D-Ribulose -> ADP + H+ + D-Ribulose5-phosphate in the cytosol. ATP:D-ribulose 5-phosphotransferase (EC 2.7.1.47, 2.7.1.16), encoded by bin15_SPAdes_re-assembly_contigs.fa_assembly.RAST.CDS.2395 and bin15_SPAdes_re-assembly_contigs.fa_assembly.RAST.CDS.2160 and bin15_SPAdes_re-assembly_contigs.fa_assembly.RAST.CDS.2160_mRNA and bin15_SPAdes_re-assembly_contigs.fa_assembly.RAST.CDS.2395_mRNA and bin15_SPAdes_re-assembly_contigs.fa_assembly.RAST.CDS.2656_mRNA and bin15_SPAdes_re-assembly_contigs.fa_assembly.RAST.CDS.2656.
- L-Arabinose <-> L-Ribulose in the cytosol. L-Arabinose aldose-ketose-isomerase (EC 5.3.1.4), encoded by bin15_SPAdes_re-assembly_contigs.fa_assembly.RAST.CDS.2629 and bin15_SPAdes_re-assembly_contigs.fa_assembly.RAST.CDS.2629_mRNA and bin15_SPAdes_re-assembly_contigs.fa_assembly.RAST.CDS.93_mRNA and bin15_SPAdes_re-assembly_contigs.fa_assembly.RAST.CDS.93.
- ATP + L-Ribulose -> ADP + H+ + L-ribulose-5-phosphate in the cytosol. ATP:L-ribulose 5-phosphotransferase (EC 2.7.1.16), encoded by bin15_SPAdes_re-assembly_contigs.fa_assembly.RAST.CDS.2395 and bin15_SPAdes_re-assembly_contigs.fa_assembly.RAST.CDS.2160 and bin15_SPAdes_re-assembly_contigs.fa_assembly.RAST.CDS.2160_mRNA and bin15_SPAdes_re-assembly_contigs.fa_assembly.RAST.CDS.2395_mRNA and bin15_SPAdes_re-assembly_contigs.fa_assembly.RAST.CDS.2656_mRNA and bin15_SPAdes_re-assembly_contigs.fa_assembly.RAST.CDS.2656.
- L-ribulose-5-phosphate <-> D-Xylulose5-phosphate in the cytosol. L-ribulose-5-phosphate 4-epimerase (EC 5.1.3.4), encoded by bin15_SPAdes_re-assembly_contigs.fa_assembly.RAST.CDS.236_mRNA and bin15_SPAdes_re-assembly_contigs.fa_assembly.RAST.CDS.236.
- Xylose <-> D-Lyxulose in the cytosol. D-xylose aldose-ketose-isomerase (EC 5.3.1.5), encoded by bin15_SPAdes_re-assembly_contigs.fa_assembly.RAST.CDS.448.
- ATP + D-Lyxulose -> ADP + H+ + D-Xylulose5-phosphate in the cytosol. ATP:D-xylulose 5-phosphotransferase (EC 2.7.1.17), encoded by bin15_SPAdes_re-assembly_contigs.fa_assembly.RAST.CDS.1581 and bin15_SPAdes_re-assembly_contigs.fa_assembly.RAST.CDS.1581_mRNA and bin15_SPAdes_re-assembly_contigs.fa_assembly.RAST.CDS.449_mRNA and bin15_SPAdes_re-assembly_contigs.fa_assembly.RAST.CDS.449.
- D-Galacturonate <-> D-Tagaturonate in the cytosol. D-Galacturonate aldose-ketose-isomerase (EC 5.3.1.12), encoded by bin15_SPAdes_re-assembly_contigs.fa_assembly.RAST.CDS.2056_mRNA and bin15_SPAdes_re-assembly_contigs.fa_assembly.RAST.CDS.2056.
- galacturonate <-> D-Tagaturonate in the cytosol. D-Galacturonate aldose-ketose-isomerase (EC 5.3.1.12), encoded by bin15_SPAdes_re-assembly_contigs.fa_assembly.RAST.CDS.2056_mRNA and bin15_SPAdes_re-assembly_contigs.fa_assembly.RAST.CDS.2056.
- ATP + L-Lyxulose -> ADP + H+ + L-Xylulose 1-phosphate in the cytosol. ATP:L-xylulose 1-phosphotransferase (EC 2.7.1.5), encoded by bin15_SPAdes_re-assembly_contigs.fa_assembly.RAST.CDS.105 and bin15_SPAdes_re-assembly_contigs.fa_assembly.RAST.CDS.105_mRNA.
- NAD + D-Mannonate <-> NADH + H+ + D-Fructuronate in the cytosol. D-Mannonate:NAD+ 5-oxidoreductase (EC 1.1.1.57), encoded by bin15_SPAdes_re-assembly_contigs.fa_assembly.RAST.CDS.956_mRNA and bin15_SPAdes_re-assembly_contigs.fa_assembly.RAST.CDS.956.
- Glucuronate <-> D-Fructuronate in the cytosol. D-glucuronate aldose-ketose-isomerase (EC 5.3.1.12), encoded by bin15_SPAdes_re-assembly_contigs.fa_assembly.RAST.CDS.2056_mRNA and bin15_SPAdes_re-assembly_contigs.fa_assembly.RAST.CDS.2056.
- D-Mannonate -> H2O + 2-keto-3-deoxygluconate in the cytosol. D-mannonate hydro-lyase (EC 4.2.1.8), encoded by bin15_SPAdes_re-assembly_contigs.fa_assembly.RAST.CDS.950 and bin15_SPAdes_re-assembly_contigs.fa_assembly.RAST.CDS.950_mRNA.

Genes: bin15_SPAdes_re-assembly_contigs.fa_assembly.RAST.CDS.1581, bin15_SPAdes_re-assembly_contigs.fa_assembly.RAST.CDS.1581_mRNA, bin15_SPAdes_re-assembly_contigs.fa_assembly.RAST.CDS.449_mRNA, bin15_SPAdes_re-assembly_contigs.fa_assembly.RAST.CDS.449, bin15_SPAdes_re-assembly_contigs.fa_assembly.RAST.CDS.236_mRNA, bin15_SPAdes_re-assembly_contigs.fa_assembly.RAST.CDS.236, bin15_SPAdes_re-assembly_contigs.fa_assembly.RAST.CDS.2395, bin15_SPAdes_re-assembly_contigs.fa_assembly.RAST.CDS.2160, bin15_SPAdes_re-assembly_contigs.fa_assembly.RAST.CDS.2160_mRNA, bin15_SPAdes_re-assembly_contigs.fa_assembly.RAST.CDS.2395_mRNA, bin15_SPAdes_re-assembly_contigs.fa_assembly.RAST.CDS.2656_mRNA, bin15_SPAdes_re-assembly_contigs.fa_assembly.RAST.CDS.2656, bin15_SPAdes_re-assembly_contigs.fa_assembly.RAST.CDS.2629, bin15_SPAdes_re-assembly_contigs.fa_assembly.RAST.CDS.2629_mRNA, bin15_SPAdes_re-assembly_contigs.fa_assembly.RAST.CDS.93_mRNA, bin15_SPAdes_re-assembly_contigs.fa_assembly.RAST.CDS.93, bin15_SPAdes_re-assembly_contigs.fa_assembly.RAST.CDS.448, bin15_SPAdes_re-assembly_contigs.fa_assembly.RAST.CDS.2056_mRNA, bin15_SPAdes_re-assembly_contigs.fa_assembly.RAST.CDS.2056, bin15_SPAdes_re-assembly_contigs.fa_assembly.RAST.CDS.105, bin15_SPAdes_re-assembly_contigs.fa_assembly.RAST.CDS.105_mRNA, bin15_SPAdes_re-assembly_contigs.fa_assembly.RAST.CDS.956_mRNA, bin15_SPAdes_re-assembly_contigs.fa_assembly.RAST.CDS.956, bin15_SPAdes_re-assembly_contigs.fa_assembly.RAST.CDS.950, bin15_SPAdes_re-assembly_contigs.fa_assembly.RAST.CDS.950_mRNA

Subsystem: Pentose and glucuronate interconversions